# Ascorbate and aldarate metabolism - Shewanella sp. ANA-3
KEGG pathway shn00053
Organism: Shewanella sp. ANA-3 (Prokaryotes > Bacteria > other Gammaproteobacteria > Shewanella)
Derived from the reference map by orthology, which does not show that the pathway is active here.
Class: Metabolism > Carbohydrate metabolism

UDP-GlcA/GalA biosynthesis, UDP-Glc => UDP-GlcA => UDP-GalA (module M00999, complete in this genome)
(1) UDP-glucose => UDP-glucuronate. UDP-glucose + H2O + 2 NAD+ <=> UDP-glucuronate + 2 NADH + 2 H+ (R00286, EC 1.1.1.22). Catalysed by UDPglucose 6-dehydrogenase: Shewana3_1387, Shewana3_4088.
(2) UDP-glucuronate <=> UDP-D-galacturonate (R01385, EC 5.1.3.6). Catalysed by UDP-glucuronate 4-epimerase: Shewana3_4089.

Further reactions
- L-Ribulose 5-phosphate <=> D-Xylulose 5-phosphate (R05850, EC 5.1.3.4). Catalysed by L-ribulose-5-phosphate 4-epimerase: Shewana3_2065.
- L-Arabinonate <=> 2-Dehydro-3-deoxy-L-arabinonate. L-Arabinonate <=> 2-Dehydro-3-deoxy-L-arabinonate + H2O (R02522, EC 4.2.1.25). Catalysed by L-arabonate dehydrase: Shewana3_2070.

Modules complete in this genome
- UDP-GlcA/GalA biosynthesis, UDP-Glc => UDP-GlcA => UDP-GalA (M00999)
